MAG9 (Sahak212/metabolic_models): anteiso-branched-chain fatty acid biosynthesis
Organism: an organism or community that the file does not name
53 reactions and 7 genes.

- 2-Oxoglutarate + L-Leucine <=> L-Glutamate + 4MOP in the cytosol. L-Leucine:2-oxoglutarate aminotransferase (EC 2.6.1.42), encoded by contig_422_pilon_pilon_126477_127319.
- 2-Oxoglutarate + L-Valine <=> L-Glutamate + 3-Methyl-2-oxobutanoate in the cytosol. L-Valine:2-oxoglutarate aminotransferase (EC 2.6.1.42), encoded by contig_422_pilon_pilon_126477_127319.
- 2-Oxoglutarate + L-Isoleucine <=> L-Glutamate + 3MOP in the cytosol. L-Isoleucine:2-oxoglutarate aminotransferase (EC 2.6.1.42), encoded by contig_422_pilon_pilon_126477_127319.
- H+ + NADH + But-2-enoyl-[acyl-carrier protein] => NAD + Butyryl-ACP in the cytosol. Butyryl-[acyl-carrier protein]:malonyl-CoA C-acyltransferase(decarboxylating, oxoacyl- and enoyl-reducing) (EC 1.3.1.9), encoded by contig_201_pilon_pilon_773542_772019 or contig_201_pilon_pilon_734694_735593.
- H+ + Butyryl-ACP + Malonyl-acyl-carrierprotein- => CO2 + 3-Oxohexanoyl-[acp] + ACP in the cytosol. butyryl-[acyl-carrier protein]:malonyl-[acyl-carrier-protein] C-acyltransferase (decarboxylating) (EC 2.3.1.179, 2.3.1.41), encoded by contig_201_pilon_pilon_773542_772019 or contig_201_pilon_pilon_737302_738534 or contig_201_pilon_pilon_733702_734673.
- NADP + D-3-Hydroxyhexanoyl-[acp] <=> H+ + NADPH + 3-Oxohexanoyl-[acp] in the cytosol. (3R)-3-Hydroxyhexanoyl-[acyl-carrier-protein]:NADP+ oxidoreductase (EC 2.3.1.86), encoded by contig_201_pilon_pilon_773542_772019 or contig_201_pilon_pilon_736558_737271.
- H+ + NADH + (2E)-Dodecenoyl-[acp] => NAD + Dodecanoyl-ACP in the cytosol. Dodecanoyl-[acyl-carrier protein]:malonyl-CoA C-acyltransferase(decarboxylating, oxoacyl- and enoyl-reducing) (EC 1.3.1.9), encoded by contig_201_pilon_pilon_773542_772019 or contig_201_pilon_pilon_734694_735593.
- H+ + Dodecanoyl-ACP + Malonyl-acyl-carrierprotein- => CO2 + 3-oxotetradecanoyl-acp + ACP in the cytosol. dodecanoyl-[acyl-carrier-protein]:malonyl-[acyl-carrier-protein] C-acyltransferase (decarboxylating) (EC 2.3.1.179, 2.3.1.41), encoded by contig_201_pilon_pilon_773542_772019 or contig_201_pilon_pilon_737302_738534 or contig_201_pilon_pilon_733702_734673.
- NADP + HMA <=> H+ + NADPH + 3-oxotetradecanoyl-acp in the cytosol. (3R)-3-Hydroxytetradecanoyl-[acyl-carrier-protein]:NADP+ oxidoreductase (EC 2.3.1.86), encoded by contig_201_pilon_pilon_773542_772019 or contig_201_pilon_pilon_736558_737271.
- H2O + Dodecanoyl-ACP => H+ + ACP + ddca in the cytosol. Dodecanoyl-[acyl-carrier-protein] hydrolase (EC 3.1.2.21), encoded by contig_422_pilon_pilon_206083_208284.
- D-3-Hydroxyhexanoyl-[acp] <=> H2O + (2E)-Hexenoyl-[acp] in the cytosol. (3R)-3-Hydroxybutanoyl-[acyl-carrier-protein] hydro-lyase (EC 2.3.1.86), encoded by contig_201_pilon_pilon_773542_772019.
- H+ + NADH + (2E)-Hexenoyl-[acp] => NAD + Hexanoyl-ACP in the cytosol. Hexanoyl-[acyl-carrier protein]:malonyl-CoA C-acyltransferase(decarboxylating, oxoacyl- and enoyl-reducing) (EC 1.3.1.9), encoded by contig_201_pilon_pilon_773542_772019 or contig_201_pilon_pilon_734694_735593.
- H+ + Hexanoyl-ACP + Malonyl-acyl-carrierprotein- => CO2 + 3-oxooctanoyl-acp + ACP in the cytosol. hexanoyl-[acyl-carrier protein]:malonyl-[acyl-carrier-protein] C-acyltransferase (decarboxylating) (EC 2.3.1.179, 2.3.1.41), encoded by contig_201_pilon_pilon_773542_772019 or contig_201_pilon_pilon_737302_738534 or contig_201_pilon_pilon_733702_734673.
- NADP + (R)-3-Hydroxyoctanoyl-[acyl-carrier protein] <=> H+ + NADPH + 3-oxooctanoyl-acp in the cytosol. (3R)-3-Hydroxyoctanoyl-[acyl-carrier-protein]:NADP+ oxidoreductase (EC 2.3.1.86), encoded by contig_201_pilon_pilon_773542_772019 or contig_201_pilon_pilon_736558_737271.
- H+ + NADPH + (2E)-Hexenoyl-[acp] => NADP + Hexanoyl-ACP in the cytosol. Hexanoyl-[acyl-carrier protein]:oxoacyl- and enoyl-reducing and thioester-hydrolysing) (EC 2.3.1.86, 2.3.1.85), encoded by contig_201_pilon_pilon_773542_772019.
- R-3-hydroxypalmitoyl-acyl-carrierprotein- <=> H2O + (2E)-Hexadecenoyl-[acp] in the cytosol. (3R)-3-Hydroxypalmitoyl-[acyl-carrier-protein] hydro-lyase (EC 2.3.1.86), encoded by contig_201_pilon_pilon_773542_772019.
- H+ + NADH + (2E)-Hexadecenoyl-[acp] => NAD + hexadecanoyl-acp in the cytosol. Hexadecanoyl-[acyl-carrier protein]:malonyl-CoA C-acyltransferase(decarboxylating, oxoacyl- and enoyl-reducing) (EC 1.3.1.9), encoded by contig_201_pilon_pilon_773542_772019 or contig_201_pilon_pilon_734694_735593.
- H+ + NADPH + (2E)-Hexadecenoyl-[acp] => NADP + hexadecanoyl-acp in the cytosol. Hexadecanoyl-[acyl-carrier protein:malonyl-CoA C-acyltransferase(decarboxylating, oxoacyl- and enoyl-reducing and thioester-hydrolysing) (EC 2.3.1.86, 2.3.1.85), encoded by contig_201_pilon_pilon_773542_772019.
- H+ + NADH + (2E)-Hexadecenoyl-[acp] => NAD + Palmitoyl-ACP in the cytosol. trans hexadecenoyl-[acp] reductase (EC 1.3.1.9), encoded by contig_201_pilon_pilon_734694_735593.
- (R)-3-Hydroxyoctanoyl-[acyl-carrier protein] => H2O + (2E)-Octenoyl-[acp] in the cytosol. (3R)-3-Hydroxybutanoyl-[acyl-carrier-protein] hydro-lyase (EC 2.3.1.86), encoded by contig_201_pilon_pilon_773542_772019.
- H+ + NADH + (2E)-Octenoyl-[acp] => NAD + Octanoyl-ACP in the cytosol. Octanoyl-[acyl-carrier protein]:malonyl-CoA C-acyltransferase(decarboxylating, oxoacyl- and enoyl-reducing) (EC 1.3.1.9), encoded by contig_201_pilon_pilon_773542_772019 or contig_201_pilon_pilon_734694_735593.
- H+ + Octanoyl-ACP + Malonyl-acyl-carrierprotein- => CO2 + 3-oxodecanoyl-acp + ACP in the cytosol. Octanoyl-[acyl-carrier protein]:malonyl-[acyl-carrier-protein] C-acyltransferase (decarboxylating) (EC 2.3.1.179, 2.3.1.41), encoded by contig_201_pilon_pilon_773542_772019 or contig_201_pilon_pilon_737302_738534 or contig_201_pilon_pilon_733702_734673.
- H+ + NADPH + 3-oxodecanoyl-acp => NADP + (R)-3-Hydroxydecanoyl-[acyl-carrier protein] in the cytosol. (3R)-3-Hydroxydecanoyl-[acyl-carrier-protein]:NADP+ oxidoreductase (EC 2.3.1.86), encoded by contig_201_pilon_pilon_773542_772019 or contig_201_pilon_pilon_736558_737271.
- (R)-3-Hydroxydecanoyl-[acyl-carrier protein] <=> H2O + (2E)-Decenoyl-[acp] in the cytosol. (3R)-3-Hydroxybutanoyl-[acyl-carrier-protein] hydro-lyase (EC 2.3.1.86), encoded by contig_201_pilon_pilon_773542_772019.
- H+ + NADH + (2E)-Decenoyl-[acp] => NAD + Decanoyl-ACP in the cytosol. Decanoyl-[acyl-carrier protein]:malonyl-CoA C-acyltransferase(decarboxylating, oxoacyl- and enoyl-reducing) (EC 1.3.1.9), encoded by contig_201_pilon_pilon_773542_772019 or contig_201_pilon_pilon_734694_735593.
- H+ + Decanoyl-ACP + Malonyl-acyl-carrierprotein- => CO2 + 3-oxododecanoyl-acp + ACP in the cytosol. Decanoyl-[acyl-carrier protein]:malonyl-[acyl-carrier-protein] C-acyltransferase (decarboxylating) (EC 2.3.1.179, 2.3.1.41), encoded by contig_201_pilon_pilon_773542_772019 or contig_201_pilon_pilon_737302_738534 or contig_201_pilon_pilon_733702_734673.
- NADP + D-3-Hydroxydodecanoyl-[acp] <=> H+ + NADPH + 3-oxododecanoyl-acp in the cytosol. (3R)-3-Hydroxydodecanoyl-[acyl-carrier-protein]:NADP+ oxidoreductase (EC 2.3.1.86), encoded by contig_201_pilon_pilon_773542_772019 or contig_201_pilon_pilon_736558_737271.
- H2O + Decanoyl-ACP => H+ + ACP + Decanoate in the cytosol. fatty-acyl-ACP hydrolase (EC 3.1.2.14), no gene assigned.
- H+ + NADPH + (2E)-Decenoyl-[acp] => NADP + Decanoyl-ACP in the cytosol. Decanoyl-[acyl-carrier protein]:malonyl-CoA C-acyltransferase(decarboxylating, oxoacyl- and enoyl-reducing and thioester-hydrolysing) (EC 2.3.1.86, 2.3.1.85), encoded by contig_201_pilon_pilon_773542_772019.
- H2O + Octanoyl-ACP => H+ + ACP + octanoate in the cytosol. fatty-acyl-ACP hydrolase (EC 3.1.2.14), no gene assigned.
- H+ + NADPH + (2E)-Octenoyl-[acp] => NADP + Octanoyl-ACP in the cytosol. Octanoyl-[acyl-carrier protein]:malonyl-CoA C-acyltransferase(decarboxylating, oxoacyl- and enoyl-reducing and thioester-hydrolysing) (EC 2.3.1.86, 2.3.1.85), encoded by contig_201_pilon_pilon_773542_772019.
- HMA <=> H2O + (2E)-Tetradecenoyl-[acp] in the cytosol. (3R)-3-Hydroxypalmitoyl-[acyl-carrier-protein] hydro-lyase (EC 2.3.1.86), encoded by contig_201_pilon_pilon_773542_772019.
- H+ + NADH + (2E)-Tetradecenoyl-[acp] => NAD + Myristoyl-ACP in the cytosol. Tetradecanoyl-[acyl-carrier protein]:malonyl-CoA C-acyltransferase(decarboxylating, oxoacyl- and enoyl-reducing) (EC 1.3.1.9), encoded by contig_201_pilon_pilon_773542_772019 or contig_201_pilon_pilon_734694_735593.
- H+ + Myristoyl-ACP + Malonyl-acyl-carrierprotein- => CO2 + 3-oxohexadecanoyl-acp + ACP in the cytosol. Tetradecanoyl-[acyl-carrier protein]:malonyl-[acyl-carrier-protein] C-acyltransferase (decarboxylating) (EC 2.3.1.179, 2.3.1.41), encoded by contig_201_pilon_pilon_773542_772019 or contig_201_pilon_pilon_737302_738534 or contig_201_pilon_pilon_733702_734673.
- NADP + R-3-hydroxypalmitoyl-acyl-carrierprotein- <=> H+ + NADPH + 3-oxohexadecanoyl-acp in the cytosol. (3R)-3-Hydroxypalmitoyl-[acyl-carrier-protein]:NADP+ oxidoreductase (EC 2.3.1.86), encoded by contig_201_pilon_pilon_773542_772019 or contig_201_pilon_pilon_736558_737271.
- H2O + Myristoyl-ACP => H+ + ACP + Myristic acid in the cytosol. fatty-acyl-ACP hydrolase (EC 3.1.2.14), no gene assigned.
- H+ + NADPH + (2E)-Tetradecenoyl-[acp] => NADP + Myristoyl-ACP in the cytosol. Tetradecanoyl-[acyl-carrier protein]:malonyl-CoA C-acyltransferase(decarboxylating, oxoacyl- and enoyl-reducing and thioester-hydrolysing) (EC 2.3.1.86, 2.3.1.85), encoded by contig_201_pilon_pilon_773542_772019.
- NADP + (R)-3-Hydroxybutanoyl-[acyl-carrier protein] <=> H+ + NADPH + Acetoacetyl-ACP in the cytosol. (3R)-3-Hydroxybutanoyl-[acyl-carrier protein]:NADP+ oxidoreductase (EC 2.3.1.86), encoded by contig_201_pilon_pilon_773542_772019 or contig_201_pilon_pilon_736558_737271.
- H+ + Malonyl-acyl-carrierprotein- + Acetyl-ACP => CO2 + Acetoacetyl-ACP + ACP in the cytosol. Acyl-[acyl-carrier-protein]:malonyl-[acyl-carrier-protein] C-acyltransferase (decarboxylating) (EC 2.3.1.179, 2.3.1.41), encoded by contig_201_pilon_pilon_773542_772019 or contig_201_pilon_pilon_737302_738534 or contig_201_pilon_pilon_733702_734673.
- H+ + NADPH + (2E)-Dodecenoyl-[acp] => NADP + Dodecanoyl-ACP in the cytosol. Dodecanoyl-[acyl-carrier protein]: malonyl-CoA C-acyltransferase(decarboxylating, oxoacyl- and enoyl-reducing and thioester-hydrolysing) (EC 2.3.1.86, 2.3.1.85), encoded by contig_201_pilon_pilon_773542_772019.
- H+ + NADH + trans-2,3-Dehydroacyl-[acyl-carrier protein] => NAD + Acyl-[acyl-carrier protein] in the cytosol. acyl-[acyl-carrier-protein]:NAD+ oxidoreductase (EC 1.3.1.9), encoded by contig_201_pilon_pilon_734694_735593.
- H+ + NADH + (2E)-Octadecenoyl-[acp] => NAD + Stearoyl-[acyl-carrier protein] in the cytosol. rxn07579 (EC 1.3.1.9), encoded by contig_201_pilon_pilon_734694_735593.
- H2O + Stearoyl-[acyl-carrier protein] => H+ + ACP + ocdca in the cytosol. RXN-9548 (EC 3.1.2.14), no gene assigned.
- H+ + NADPH + 3-oxo-cis-dodec-5-enoyl-[acyl-carrier protein] <=> NADP + (R)-3-hydroxy-cis-dodec-5-enoyl-[acyl-carrier protein] in the cytosol. 3-oxoacyl-[acyl-carrier-protein] reductase (n-C12:1) (EC 1.1.1.100), encoded by contig_201_pilon_pilon_736558_737271.
- H+ + NADPH + 3-oxo-cis-myristol-7-eoyl-[acyl-carrier protein] <=> NADP + (R)-3-hydroxy-cis-myristol-7-eoyl-[acyl-carrier protein] in the cytosol. 3-oxoacyl-[acyl-carrier-protein] reductase (n-C14:1) (EC 1.1.1.100), encoded by contig_201_pilon_pilon_736558_737271.
- H+ + NADPH + 3-oxo-cis-palm-9-eoyl-[acyl-carrier protein] <=> NADP + (R)-3-hydroxy-cis-palm-9-eoyl-[acyl-carrier protein] in the cytosol. 3-oxoacyl-[acyl-carrier-protein] reductase (n-C16:1) (EC 1.1.1.100), encoded by contig_201_pilon_pilon_736558_737271.
- H+ + NADPH + 3-Oxooctadecanoyl-[acyl-carrier protein] <=> NADP + R-3-Hydroxyoctadecanoyl-acyl-carrierprotein- in the cytosol. 3-oxoacyl-[acyl-carrier-protein] reductase (n-C18:0) (EC 1.1.1.100), encoded by contig_201_pilon_pilon_736558_737271.
- H+ + NADPH + 3-oxo-cis-vacc-11-enoyl-[acyl-carrier protein] <=> NADP + (R)-3-hydroxy-cis-vacc-11-enoyl-[acyl-carrier protein] in the cytosol. 3-oxoacyl-[acyl-carrier-protein] reductase (n-C18:1) (EC 1.1.1.100), encoded by contig_201_pilon_pilon_736558_737271.
- H+ + NADH + trans-3-cis-5-dodecenoyl-[acyl-carrier protein] <=> NAD + cis-dodec-5-enoyl-[acyl-carrier protein] in the cytosol. enoyl-[acyl-carrier-protein] reductase (NADH) (n-C12:1) (EC 1.3.1.9), encoded by contig_201_pilon_pilon_734694_735593.
- H+ + NADH + trans-3-cis-7-myristoleoyl-[acyl-carrier protein] <=> NAD + Tetradecenoyl-ACP in the cytosol. enoyl-[acyl-carrier-protein] reductase (NADH) (n-C14:1) (EC 1.3.1.9), encoded by contig_201_pilon_pilon_734694_735593.
- H+ + NADH + trans-3-cis-9-palmitoleoyl-[acyl-carrier protein] <=> NAD + Hexadecenoyl-ACP in the cytosol. enoyl-[acyl-carrier-protein] reductase (NADH) (n-C16:1) (EC 1.3.1.9), encoded by contig_201_pilon_pilon_734694_735593.
- H+ + NADH + trans-3-cis-11-vacceoyl-[acyl-carrier protein] <=> NAD + Octadecenoyl-ACP in the cytosol. enoyl-[acyl-carrier-protein] reductase (NADH) (n-C18:1) (EC 1.3.1.9), encoded by contig_201_pilon_pilon_734694_735593.
- H2O + Octadecanoyl-ACP => H+ + ACP + ocdca in the cytosol. fatty-acyl-ACP hydrolase (EC 3.1.2.14), no gene assigned.

Genes: contig_422_pilon_pilon_126477_127319, contig_201_pilon_pilon_773542_772019, contig_201_pilon_pilon_734694_735593, contig_201_pilon_pilon_736558_737271, contig_201_pilon_pilon_737302_738534, contig_201_pilon_pilon_733702_734673, contig_422_pilon_pilon_206083_208284